Cardiolipin Biosynthesis CL(11:0/a-13:0/14:0/22:0) (SMP0185674)

Organism: Homo sapiens
Category: Metabolite Pathway / Metabolic

Description
Cardiolipin (CL) is an important component of the inner mitochondrial membrane where it constitutes about 20% of the total lipid composition. It is essential for the optimal function of numerous enzymes that are involved in mitochondrial energy metabolism (Wikipedia). Cardiolipin biosynthesis occurs mainly in the mitochondria, but there also exists an alternative synthesis route for CDP-diacylglycerol that takes place in the endoplasmic reticulum. This second route may supplement this pathway. All membrane-localized enzymes are coloured dark green in the image. First, dihydroxyacetone phosphate (or glycerone phosphate) from glycolysis is used by the cytosolic enzyme glycerol-3-phosphate dehydrogenase [NAD(+)] to synthesize sn-glycerol 3-phosphate. Second, the mitochondrial outer membrane enzyme glycerol-3-phosphate acyltransferase esterifies an acyl-group to the sn-1 position of sn-glycerol 3-phosphate to form 1-acyl-sn-glycerol 3-phosphate (lysophosphatidic acid or LPA). Third, the enzyme 1-acyl-sn-glycerol-3-phosphate acyltransferase converts LPA into phosphatidic acid (PA or 1,2-diacyl-sn-glycerol 3-phosphate) by esterifying an acyl-group to the sn-2 position of the glycerol backbone. PA is then transferred to the inner mitochondrial membrane to continue cardiolipin synthesis. Fourth, magnesium-dependent phosphatidate cytidylyltransferase catalyzes the conversion of PA into CDP-diacylglycerol. Fifth, CDP-diacylglycerol--glycerol-3-phosphate 3-phosphatidyltransferase synthesizes phosphatidylglycerophosphate (PGP). Sixth, phosphatidylglycerophosphatase and protein-tyrosine phosphatase dephosphorylates PGP to form phosphatidylglycerol (PG). Last, cardiolipin synthase catalyzes the synthesis of cardiolipin by transferring a phosphatidyl group from a second CDP-diacylglycerol to PG. It requires a divalent metal cation cofactor.

Reactions among these elements
1. Dihydroxyacetone phosphate + NADH => Glycerol 3-phosphate + NAD; catalysed by Glycerol-3-phosphate dehydrogenase [NAD(+)], cytoplasmic (GPD1)

Proteins
Glycerol-3-phosphate dehydrogenase [NAD(+)], cytoplasmic (GPD1, P21695); 1-Acyl-sn-glycerol-3-phosphate acyltransferase epsilon (AGPAT5, Q9NUQ2); Phosphatidate cytidylyltransferase 2 (CDS2, O95674); CDP-diacylglycerol--glycerol-3-phosphate 3-phosphatidyltransferase, mitochondrial (PGS1, Q32NB8); Phosphatidylglycerophosphatase and protein-tyrosine phosphatase 1 (PTPMT1, Q8WUK0); Cardiolipin synthase (CRLS1, Q9UJA2); Glycerol-3-phosphate acyltransferase

Genes in the diagram
GPAM

Metabolites
Anteisotridecanoyl-CoA; CDP-DG(14:0/22:0); Coenzyme A; Cytidine monophosphate; Cytidine triphosphate; Dihydroxyacetone phosphate; Glycerol 3-phosphate; Hydrogen Ion; NAD; NADH; PG(16:0/16:0); Phosphate; Pyrophosphate; Undecanoyl-CoA; Water

References
PMID 16678169, PMID 21173190, PMID 22409430, PMID 16460752, PMID 24549054, PMID 7772607, PMID 14702039, PMID 17974005